Path2Models BMID000000141066: Biotin metabolism
Organism: Rickettsia felis (strain ATCC VR-1525 / URRWXCal2)
11 reactions and 6 genes.
The model assigns no subsystems; reactions are grouped by the KEGG pathway of their KEGG reaction, so a group may be only a fragment of its pathway. Arrows are two-way because the pipeline did not curate directions.

1. Biotinyl-5'-AMP:apo-[carboxylase] ligase (AMP-forming), EC 6.3.4.10, 6.3.4.11, 6.3.4.15, 6.3.4.9
   H(+) + AMP + Holo-[carboxylase] <=> biotinyl-5'-AMP + Apo-[carboxylase]  (intracellular)
   Genes: RF_0744

2. biotin:CoA ligase (AMP-forming), EC 6.2.1.11, 6.3.4.10, 6.3.4.11, 6.3.4.15, 6.3.4.9
   H(+) + ATP + biotin <=> diphosphate(3-) + biotinyl-5'-AMP  (intracellular)
   Genes: RF_0744

3. dethiobiotin:sulfur sulfurtransferase, EC 2.8.1.6
   2 H(+) + dethiobiotin(1-) + 2 S-adenosyl-L-methionine + 2 e(-) + a sulfur acceptor <=> biotin + 2 5'-deoxyadenosine + 2 L-methionine zwitterion  (intracellular)
   Genes: RF_0527

4. 3-hydroxyglutaryl-[acp]-methyl-ester:NADP+ oxidoreductase, EC 1.1.1.100
   H(+) + NADPH + 3-Ketoglutaryl-[acp] methyl ester <=> NADP(+) + 3-Hydroxyglutaryl-[acp] methyl ester  (intracellular)
   Genes: RF_1222

5. 3-hydroxyglutaryl-[acp]-methyl-ester hydro-lyase, EC 4.2.1.59
   H2O + Enoylglutaryl-[acp] methyl ester <=> 3-Hydroxyglutaryl-[acp] methyl ester  (intracellular)
   Genes: RF_0007

6. glutaryl-[acp]-methyl-ester:NADP+ oxidoreductase, EC 1.3.1.10
   H(+) + NADPH + Enoylglutaryl-[acp] methyl ester <=> NADP(+) + Glutaryl-[acp] methyl ester  (intracellular)
   Genes: RF_0575

7. glutaryl-[acp]-methyl-ester:malonyl-[acyl-carrier protein] C-acyltransferase (decarboxylating), EC 2.3.1.179, 2.3.1.41
   CO(2) + holo-[acyl-carrier protein] + 3-Ketopimeloyl-[acp] methyl ester <=> carboxyacetyl-[acyl-carrier protein] + Glutaryl-[acp] methyl ester  (intracellular)
   Genes: RF_1224

8. malonyl-[acyl-carrier protein]-methyl-ester:malonyl-[acyl-carrier protein] C-acyltransferase, EC 2.3.1.179, 2.3.1.41
   CO(2) + holo-[acyl-carrier protein] + 3-Ketoglutaryl-[acp] methyl ester <=> carboxyacetyl-[acyl-carrier protein] + Malonyl-[acp] methyl ester  (intracellular)
   Genes: RF_1224

9. 3-hydroxypimeloyl-[acp]-methyl-ester:NADP+ oxidoreductase, EC 1.1.1.100
   H(+) + NADPH + 3-Ketopimeloyl-[acp] methyl ester <=> NADP(+) + 3-Hydroxypimeloyl-[acp] methyl ester  (intracellular)
   Genes: RF_1222

10. 3-hydroxypimeloyl-[acp]-methyl-ester hydro-lyase, EC 4.2.1.59
   H2O + Enoylpimeloyl-[acp] methyl ester <=> 3-Hydroxypimeloyl-[acp] methyl ester  (intracellular)
   Genes: RF_0007

11. pimelyl-[acyl-carrier protein]-methyl-ester:NADP+ oxidoreductase, EC 1.3.1.10
   H(+) + NADPH + Enoylpimeloyl-[acp] methyl ester <=> Pimelyl-[acyl-carrier protein] methyl ester + NADP(+)  (intracellular)
   Genes: RF_0575